Atrazine degradation in Lactiplantibacillus plantarum
Subsystem of Lactobacillus plantarum strain KP (Tjmoutinho/Lactobacillus), a genome-scale metabolic model of Lactiplantibacillus plantarum. It holds 4 reactions and 3 genes.
The model file names no subsystems; reactions are grouped by the subsystem or pathway that their identifiers have in BiGG, VMH, KEGG or MetaCyc, so a group may be only a fragment of its pathway.

1. rxn04779, EC 3.5.4.-
   H2O + H+ + Cyromazine ⇌ NH3 + N-Cyclopropylammeline  (cytosol)
   Genes: 1590_._287_._peg_._2146

2. rxn04780, EC 3.5.4.-
   H2O + H+ + N-Cyclopropylammeline ⇌ NH3 + N-Cyclopropylammelide  (cytosol)
   Genes: 1590_._287_._peg_._2146

3. rxn04781, EC 3.5.4.-
   H2O + H+ + N-Cyclopropylammelide ⇌ Cyanuric acid + Cyclopropylamine  (cytosol)
   Genes: 1590_._287_._peg_._2146

4. biuret amidohydrolase, EC 3.5.1.84
   H2O + Biuret ⇌ NH3 + Allophanate  (cytosol)
   Genes: 1590_._287_._peg_._1342 or 1590_._287_._peg_._2126